One subsystem of AGORA2 Streptococcus mutans TCI 228, a genome-scale metabolic model of Streptococcus mutans TCI 228, version 2.01: 4 reactions and 2 genes.

1. CMP-N-acetylneuraminate:alpha-N-acetylneuraminyl-2,3-beta-D-galactoside alpha-2,8-N-acetylneuraminyltransferase
   CMP-N-acetyl-beta-neuraminate(2-) + alpha-N-acetylneuraminosyl-(2->3)-beta-D-galactosyl-(1->4)-beta-D-glucosylceramide(1-) <-> CMP + GD3 + proton  (cytosol)
   Genes: KAG_RS0102535

2. CMP-N-acetylneuraminate:alpha-N-acetylneuraminyl-2,3-beta-D-galactoside alpha-2,8-N-acetylneuraminyltransferase
   alpha-N-Acetylneuraminyl-2,3-beta-D-galactosyl-R + CMP-N-acetyl-beta-neuraminate(2-) <-> alpha-N-Acetylneuraminyl-2,8-alpha-N-acetylneuraminyl-2,3-beta-D- galactosyl-R + CMP + proton  (cytosol)
   Genes: KAG_RS0102535

3. Acylneuraminyl hydrolase
   N-acetylneuraminate + GT1b <-> GQ1 + Water  (cytosol)
   Genes: KAG_RS0104295

4. Acylneuraminyl hydrolase
   N-acetylneuraminate + D-galactosyl-N-acylsphingosine + proton <-> N-Acetylneuraminyl-Galactosylceramide + Water  (cytosol)
   Genes: KAG_RS0104295

Subsystem: N-glycan degradation